Carbon metabolism - Roseimaritima ulvae
KEGG pathway rul01200
Organism: Roseimaritima ulvae (Prokaryotes > Bacteria > Planctomycetota > Roseimaritima)
Genes are placed on KEGG's reference pathway by orthology. The organism may not use every step.
Class: Pathway map

## Pentose phosphate pathway (Pentose phosphate cycle) (module M00004, complete in this genome)
1) beta-D-Glucose 6-phosphate => D-Glucono-1,5-lactone 6-phosphate. beta-D-Glucose 6-phosphate + NADP+ <=> D-Glucono-1,5-lactone 6-phosphate + NADPH + H+ (R02736, EC 1.1.1.363, 1.1.1.49). Catalysed by glucose-6-phosphate 1-dehydrogenase: zwf (UC8_58430). Alternatively: beta-D-Glucose 6-phosphate + NAD+ <=> D-Glucono-1,5-lactone 6-phosphate + NADH + H+ (R10907, EC 1.1.1.363). Catalysed by glucose-6-phosphate 1-dehydrogenase: zwf.
2) D-Glucono-1,5-lactone 6-phosphate => 6-Phospho-D-gluconate. D-Glucono-1,5-lactone 6-phosphate + H2O <=> 6-Phospho-D-gluconate (R02035, EC 3.1.1.31). Catalysed by 6-phosphogluconolactonase: pgl_3 (UC8_39890); 6-phosphogluconolactonase: pgl_1 (UC8_01740), pgl_2 (UC8_31910), pgl_4 (UC8_48040).
3) 6-Phospho-D-gluconate => D-Ribulose 5-phosphate. 6-Phospho-D-gluconate + NADP+ <=> D-Ribulose 5-phosphate + CO2 + NADPH + H+ (R01528, EC 1.1.1.44). Catalysed by 6-phosphogluconate dehydrogenase: gndA (UC8_25080). Alternatively: 6-Phospho-D-gluconate + NAD+ <=> D-Ribulose 5-phosphate + CO2 + NADH + H+ (R10221, EC 1.1.1.343). Catalysed by 6-phosphogluconate dehydrogenase: gndA.
4) D-Ribulose 5-phosphate <=> D-Xylulose 5-phosphate (R01529, EC 5.1.3.1). Catalysed by ribulose-phosphate 3-epimerase: rpe (UC8_35990).
5) From the product of step 3: D-Ribulose 5-phosphate <=> D-Ribose 5-phosphate. D-Ribose 5-phosphate <=> D-Ribulose 5-phosphate (R01056, EC 5.3.1.6). Catalysed by ribose 5-phosphate isomerase B: ywlF (UC8_23040), rpiB (UC8_34620).
6) D-Ribose 5-phosphate + D-Xylulose 5-phosphate <=> Sedoheptulose 7-phosphate + D-Glyceraldehyde 3-phosphate. Sedoheptulose 7-phosphate + D-Glyceraldehyde 3-phosphate <=> D-Ribose 5-phosphate + D-Xylulose 5-phosphate (R01641, EC 2.2.1.1). Catalysed by transketolase: tktB (UC8_07260), tkt (UC8_26320), dxs_2 (UC8_50160), fas2 (UC8_50170).
7) Sedoheptulose 7-phosphate + D-Glyceraldehyde 3-phosphate <=> D-Erythrose 4-phosphate + D-Fructose 6-phosphate (R08575, EC 2.2.1.2). Catalysed by transaldolase: tal_1 (UC8_26000), tal_2 (UC8_34990).
8) D-Erythrose 4-phosphate + D-Xylulose 5-phosphate <=> D-Fructose 6-phosphate + D-Glyceraldehyde 3-phosphate. D-Fructose 6-phosphate + D-Glyceraldehyde 3-phosphate <=> D-Erythrose 4-phosphate + D-Xylulose 5-phosphate (R01067, EC 2.2.1.1). Catalysed by transketolase: tktB, tkt, dxs_2, fas2.
9) D-Fructose 6-phosphate <=> alpha-D-Glucose 6-phosphate. alpha-D-Glucose 6-phosphate <=> D-Fructose 6-phosphate (R13199, EC 5.3.1.9). Catalysed by glucose-6-phosphate isomerase: pgi (UC8_15920), pgiB (UC8_42490).
10) alpha-D-Glucose 6-phosphate <=> beta-D-Glucose 6-phosphate (R02739, EC 5.3.1.9). Catalysed by glucose-6-phosphate isomerase: pgi, pgiB.

## Glycolysis (Embden-Meyerhof pathway), glucose => pyruvate (module M00001, complete in this genome)
1) alpha-D-Glucose => alpha-D-Glucose 6-phosphate. ATP + alpha-D-Glucose <=> ADP + alpha-D-Glucose 6-phosphate (R01786, EC 2.7.1.2). Catalysed by glucokinase: glcK_1 (UC8_20240), UC8_27400, glcK_2 (UC8_49810).
2) alpha-D-Glucose 6-phosphate <=> D-Fructose 6-phosphate. Reaction R13199 (pgi, pgiB), as in step 9 of module M00004.
3) D-Fructose 6-phosphate => D-Fructose 1,6-bisphosphate. ATP + D-Fructose 6-phosphate <=> ADP + D-Fructose 1,6-bisphosphate (R00756, EC 2.7.1.11). Catalysed by ATP-dependent phosphofructokinase / diphosphate-dependent phosphofructokinase: pfp_1 (UC8_15780), pfp_2 (UC8_25100).
4) D-Fructose 1,6-bisphosphate <=> Glycerone phosphate + D-Glyceraldehyde 3-phosphate (R01068, EC 4.1.2.13). Catalysed by fructose-bisphosphate aldolase, class II: fda (UC8_23830).
5) Glycerone phosphate <=> D-Glyceraldehyde 3-phosphate. D-Glyceraldehyde 3-phosphate <=> Glycerone phosphate (R01015, EC 5.3.1.1). Catalysed by triosephosphate isomerase (TIM): UC8_04780.
6) D-Glyceraldehyde 3-phosphate <=> 3-Phospho-D-glyceroyl phosphate. D-Glyceraldehyde 3-phosphate + Orthophosphate + NAD+ <=> 3-Phospho-D-glyceroyl phosphate + NADH + H+ (R01061, EC 1.2.1.12). Catalysed by glyceraldehyde 3-phosphate dehydrogenase (phosphorylating): gapA (UC8_08690).
7) 3-Phospho-D-glyceroyl phosphate <=> 3-Phospho-D-glycerate. ATP + 3-Phospho-D-glycerate <=> ADP + 3-Phospho-D-glyceroyl phosphate (R01512, EC 2.7.2.3). Catalysed by phosphoglycerate kinase: pgk (UC8_20060).
8) 3-Phospho-D-glycerate <=> 2-Phospho-D-glycerate. 2-Phospho-D-glycerate <=> 3-Phospho-D-glycerate (R01518, EC 5.4.2.12). Catalysed by 2,3-bisphosphoglycerate-independent phosphoglycerate mutase: UC8_31320, UC8_36040.
9) 2-Phospho-D-glycerate <=> Phosphoenolpyruvate. 2-Phospho-D-glycerate <=> Phosphoenolpyruvate + H2O (R00658, EC 4.2.1.11). Catalysed by enolase 1/2/3: eno (UC8_36830).
10) Phosphoenolpyruvate => Pyruvate. ATP + Pyruvate <=> ADP + Phosphoenolpyruvate (R00200, EC 2.7.1.40). Catalysed by pyruvate kinase: pyk (UC8_49840).

## Citrate cycle (TCA cycle, Krebs cycle) (module M00009, complete in this genome)
1) Acetyl-CoA + Oxaloacetate <=> Citrate. Citrate + CoA <=> Acetyl-CoA + H2O + Oxaloacetate (R00351, EC 2.3.3.1). Catalysed by citrate synthase: gltA2 (UC8_36540).
2) Citrate => Isocitrate. Citrate <=> cis-Aconitate + H2O (R01325, EC 4.2.1.3). Catalysed by aconitate hydratase A / 2-methylisocitrate dehydratase: acn (UC8_02410). Then: Isocitrate <=> cis-Aconitate + H2O (R01900, EC 4.2.1.3). Catalysed by aconitate hydratase A / 2-methylisocitrate dehydratase: acn. Alternatively: Citrate <=> Isocitrate (R01324, EC 4.2.1.3). Catalysed by aconitate hydratase A / 2-methylisocitrate dehydratase: acn.
3) Isocitrate => 2-Oxoglutarate. Isocitrate + NADP+ <=> Oxalosuccinate + NADPH + H+ (R01899, EC 1.1.1.42). Catalysed by isocitrate dehydrogenase: icd (UC8_57950). Then: Oxalosuccinate <=> 2-Oxoglutarate + CO2 (R00268, EC 1.1.1.42). Catalysed by isocitrate dehydrogenase: icd. Alternatively: Isocitrate + NADP+ <=> 2-Oxoglutarate + CO2 + NADPH + H+ (R00267, EC 1.1.1.42). Catalysed by isocitrate dehydrogenase: icd.
4) 2-Oxoglutarate + Enzyme N6-(lipoyl)lysine => [Dihydrolipoyllysine-residue succinyltransferase] S-succinyldihydrolipoyllysine. 2-Oxoglutarate + Thiamin diphosphate <=> 3-Carboxy-1-hydroxypropyl-ThPP + CO2 (R00621, EC 1.2.4.2). Catalysed by 2-oxoglutarate dehydrogenase E1 component: sucA (UC8_04990). Then: 3-Carboxy-1-hydroxypropyl-ThPP + Enzyme N6-(lipoyl)lysine <=> [Dihydrolipoyllysine-residue succinyltransferase] S-succinyldihydrolipoyllysine + Thiamin diphosphate (R03316, EC 1.2.4.2). Catalysed by 2-oxoglutarate dehydrogenase E1 component: sucA. Alternatively: 2-Oxoglutarate + Enzyme N6-(lipoyl)lysine <=> [Dihydrolipoyllysine-residue succinyltransferase] S-succinyldihydrolipoyllysine + CO2 (R01700, EC 1.2.4.2). Catalysed by 2-oxoglutarate dehydrogenase E1 component: sucA.
5) [Dihydrolipoyllysine-residue succinyltransferase] S-succinyldihydrolipoyllysine => Succinyl-CoA + Enzyme N6-(dihydrolipoyl)lysine. Succinyl-CoA + Enzyme N6-(dihydrolipoyl)lysine <=> CoA + [Dihydrolipoyllysine-residue succinyltransferase] S-succinyldihydrolipoyllysine (R02570, EC 2.3.1.61). Catalysed by 2-oxoglutarate dehydrogenase E2 component (dihydrolipoamide succinyltransferase): sucB (UC8_02680).
6) Enzyme N6-(dihydrolipoyl)lysine => Enzyme N6-(lipoyl)lysine. Enzyme N6-(dihydrolipoyl)lysine + NAD+ <=> Enzyme N6-(lipoyl)lysine + NADH + H+ (R07618, EC 1.8.1.4). Catalysed by dihydrolipoyl dehydrogenase: lpd (UC8_19920), lpdA (UC8_36490).
* Alternative to steps 4-5: 2-Oxoglutarate <=> Succinyl-CoA. 2 Reduced ferredoxin + Succinyl-CoA + CO2 + 2 H+ <=> 2 Oxidized ferredoxin + 2-Oxoglutarate + CoA (R01197, EC 1.2.7.11, 1.2.7.3). Catalysed by 2-oxoglutarate/2-oxoacid ferredoxin oxidoreductase subunit alpha: korA (UC8_46890); 2-oxoglutarate/2-oxoacid ferredoxin oxidoreductase subunit beta: korB (UC8_46880).
7) Succinyl-CoA <=> Succinate. ATP + Succinate + CoA <=> ADP + Orthophosphate + Succinyl-CoA (R00405, EC 6.2.1.5). Catalysed by succinyl-CoA synthetase alpha subunit: sucD_3 (UC8_45800); succinyl-CoA synthetase beta subunit: sucC (UC8_45790).
8) Succinate <=> Fumarate. Quinone + Succinate <=> Hydroquinone + Fumarate (R02164, EC 1.3.5.1). Catalysed by succinate dehydrogenase flavoprotein subunit: frdA (UC8_02650); succinate dehydrogenase iron-sulfur subunit: frdB (UC8_02640); succinate dehydrogenase cytochrome b subunit: sdhC (UC8_02660).
9) Fumarate <=> (S)-Malate. (S)-Malate <=> Fumarate + H2O (R01082, EC 4.2.1.2). Catalysed by fumarate hydratase, class II: fumC (UC8_35950).
10) (S)-Malate <=> Oxaloacetate. (S)-Malate + NAD+ <=> Oxaloacetate + NADH + H+ (R00342, EC 1.1.1.37). Catalysed by malate dehydrogenase: mdh_2 (UC8_48410).

## Glycine cleavage system (module M00621, complete in this genome)
1) Glycine + Lipoylprotein <=> [Protein]-S8-aminomethyldihydrolipoyllysine + CO2 (R03425, EC 1.4.4.2). Catalysed by glycine cleavage system P protein (glycine dehydrogenase) subunit 1: gcvPA (UC8_49590); glycine cleavage system P protein (glycine dehydrogenase) subunit 2: gcvPB (UC8_49580).
2) [Protein]-S8-aminomethyldihydrolipoyllysine + Tetrahydrofolate <=> Dihydrolipoylprotein + 5,10-Methylenetetrahydrofolate + Ammonia (R04125, EC 2.1.2.10). Catalysed by glycine cleavage system T protein (aminomethyltransferase): gcvT (UC8_49610).
3) Dihydrolipoylprotein => Lipoylprotein. Dihydrolipoylprotein + NAD+ <=> Lipoylprotein + NADH + H+ (R03815, EC 1.8.1.4). Catalysed by dihydrolipoyl dehydrogenase: lpd, lpdA.
4) From the substrate of step 2: Glycine + Tetrahydrofolate => Ammonia + 5,10-Methylenetetrahydrofolate. Glycine + Tetrahydrofolate + NAD+ <=> 5,10-Methylenetetrahydrofolate + Ammonia + CO2 + NADH + H+ (R01221, EC 1.4.1.27). Catalysed by glycine cleavage system P protein (glycine dehydrogenase) subunit 1: gcvPA; glycine cleavage system P protein (glycine dehydrogenase) subunit 2: gcvPB; dihydrolipoyl dehydrogenase: lpd, lpdA; glycine cleavage system T protein (aminomethyltransferase): gcvT; glycine cleavage system H protein: gcvH_1 (UC8_17840), gcvH_2 (UC8_49600).

## Cysteine biosynthesis, serine => cysteine (module M00021, complete in this genome)
1) L-Serine => O-Acetyl-L-serine. L-Serine + Acetyl-CoA <=> O-Acetyl-L-serine + CoA (R00586, EC 2.3.1.30). Catalysed by serine O-acetyltransferase: cysE (UC8_04970).
2) O-Acetyl-L-serine + Hydrogen sulfide => L-Cysteine. O-Acetyl-L-serine + Hydrogen sulfide <=> L-Cysteine + Acetate (R00897, EC 2.5.1.47). Catalysed by cysteine synthase: cysK1 (UC8_46870).

## Phosphate acetyltransferase-acetate kinase pathway, acetyl-CoA => acetate (module M00579, complete in this genome)
1) Acetyl-CoA <=> Acetyl phosphate. Acetyl-CoA + Orthophosphate <=> CoA + Acetyl phosphate (R00230, EC 2.3.1.8). Catalysed by putative phosphotransacetylase: pduL (UC8_06520).
2) Acetyl phosphate <=> Acetate. ATP + Acetate <=> ADP + Acetyl phosphate (R00315, EC 2.7.2.1). Catalysed by acetate kinase: ackA_1 (UC8_06550), ackA_2 (UC8_51980).

## Reductive citrate cycle (Arnon-Buchanan cycle) (module M00173, partly present)
1) Acetyl-CoA <=> Pyruvate. 2 Reduced ferredoxin + Acetyl-CoA + CO2 + 2 H+ <=> 2 Oxidized ferredoxin + Pyruvate + CoA (R01196, EC 1.2.7.11). Catalysed by 2-oxoglutarate/2-oxoacid ferredoxin oxidoreductase subunit alpha: korA; 2-oxoglutarate/2-oxoacid ferredoxin oxidoreductase subunit beta: korB.
2) Pyruvate => Phosphoenolpyruvate. ATP + Pyruvate + Orthophosphate <=> AMP + Phosphoenolpyruvate + Diphosphate (R00206, EC 2.7.9.1). Catalysed by pyruvate, orthophosphate dikinase: ppdK (UC8_18920).
3) Phosphoenolpyruvate => Oxaloacetate. Orthophosphate + Oxaloacetate <=> H2O + Phosphoenolpyruvate + CO2 (R00345, EC 4.1.1.31). Catalysed by phosphoenolpyruvate carboxylase: ppc (UC8_57680).
* Alternative to steps 2-3: Pyruvate => Oxaloacetate. ATP + Pyruvate + HCO3- <=> ADP + Orthophosphate + Oxaloacetate (R00344, EC 6.4.1.1). Catalysed by pyruvate carboxylase: cfiB (UC8_42190).
4) Oxaloacetate <=> (S)-Malate. Reaction R00342 (mdh_2), as in step 10 of module M00009.
5) (S)-Malate <=> Fumarate. Reaction R01082 (fumC), as in step 9 of module M00009.
6) Fumarate <=> Succinate. Reaction R02164 (frdA, frdB, sdhC), as in step 8 of module M00009.
7) Succinate <=> Succinyl-CoA. Reaction R00405 (sucD_3, sucC), as in step 7 of module M00009.
8) Succinyl-CoA <=> 2-Oxoglutarate. Reaction R01197 (korA, korB), as in the alternative to steps 4-5 of module M00009.
9) 2-Oxoglutarate <=> Isocitrate. Reaction R00267 (icd), as in step 3 of module M00009.
10) Isocitrate => cis-Aconitate. Reaction R01900 (acn), as in step 2 of module M00009.
11) cis-Aconitate => Citrate. Reaction R01325 (acn), as in step 2 of module M00009.
12) Citrate => (3S)-Citryl-CoA. Reaction R01322. No gene is listed for this step.
13) (3S)-Citryl-CoA => Oxaloacetate + Acetyl-CoA. Reaction R00354. No gene is listed for this step.

## Formaldehyde assimilation, serine pathway (module M00346, partly present)
1) Glycine => L-Serine. 5,10-Methylenetetrahydrofolate + Glycine + H2O <=> Tetrahydrofolate + L-Serine (R00945, EC 2.1.2.1). Catalysed by glycine hydroxymethyltransferase: glyA (UC8_04300).
2) L-Serine => Hydroxypyruvate. Reaction R00588. No gene is listed for this step.
3) Hydroxypyruvate => D-Glycerate. Reaction R01388. No gene is listed for this step.
4) D-Glycerate => 2-Phospho-D-glycerate. D-Glycerate + ATP <=> 2-Phospho-D-glycerate + ADP (R08572, EC 2.7.1.165). Catalysed by glycerate 2-kinase: ttuD (UC8_26390).
5) 2-Phospho-D-glycerate <=> Phosphoenolpyruvate. Reaction R00658 (eno), as in step 9 of module M00001.
6) Phosphoenolpyruvate => Oxaloacetate. Reaction R00345 (ppc), as in step 3 of module M00173.
7) Oxaloacetate <=> (S)-Malate. Reaction R00342 (mdh_2), as in step 10 of module M00009.
8) (S)-Malate => L-Malyl-CoA. Reaction R01256. No gene is listed for this step.
9) L-Malyl-CoA <=> Glyoxylate. Reaction R00473. No gene is listed for this step.
10) Glyoxylate => Glycine. Reaction R00588. No gene is listed for this step.

## Serine biosynthesis, glycerate-3P => serine (module M00020, partly present)
1) 3-Phospho-D-glycerate => 3-Phosphonooxypyruvate. 3-Phospho-D-glycerate + NAD+ <=> 3-Phosphonooxypyruvate + NADH + H+ (R01513, EC 1.1.1.95). Catalysed by D-3-phosphoglycerate dehydrogenase / 2-oxoglutarate reductase: serA_2 (UC8_49420).
2) 3-Phosphonooxypyruvate => O-Phospho-L-serine. O-Phospho-L-serine + 2-Oxoglutarate <=> 3-Phosphonooxypyruvate + L-Glutamate (R04173, EC 2.6.1.52). Catalysed by phosphoserine aminotransferase: serC (UC8_49410).
3) O-Phospho-L-serine => L-Serine. Reaction R00582. No gene is listed for this step.

## Further reactions
* Acetyl-CoA => Malonyl-CoA. ATP + Acetyl-CoA + HCO3- <=> ADP + Orthophosphate + Malonyl-CoA (R00742, EC 6.4.1.2). Catalysed by acetyl-CoA carboxylase, biotin carboxylase subunit: accC (UC8_03290); acetyl-CoA carboxylase carboxyl transferase subunit alpha: accA (UC8_50070); acetyl-CoA carboxylase carboxyl transferase subunit beta: accD (UC8_17750); acetyl-CoA carboxylase biotin carboxyl carrier protein: accB (UC8_03300).
* 3-Hydroxypropionyl-CoA => Propenoyl-CoA. 3-Hydroxypropionyl-CoA <=> Propenoyl-CoA + H2O (R03045, EC 4.2.1.17). Catalysed by 3-hydroxyacyl-CoA dehydrogenase / enoyl-CoA hydratase / 3-hydroxybutyryl-CoA epimerase: fadJ (UC8_39480); 3-hydroxyacyl-CoA dehydrogenase / enoyl-CoA hydratase / 3-hydroxybutyryl-CoA epimerase / enoyl-CoA isomerase: fadB (UC8_46190).
* Crotonoyl-CoA <=> (S)-3-Hydroxybutanoyl-CoA. (S)-3-Hydroxybutanoyl-CoA <=> Crotonoyl-CoA + H2O (R03026, EC 4.2.1.17). Catalysed by 3-hydroxyacyl-CoA dehydrogenase / enoyl-CoA hydratase / 3-hydroxybutyryl-CoA epimerase: fadJ; 3-hydroxyacyl-CoA dehydrogenase / enoyl-CoA hydratase / 3-hydroxybutyryl-CoA epimerase / enoyl-CoA isomerase: fadB.
* (S)-3-Hydroxybutanoyl-CoA <=> Acetoacetyl-CoA. (S)-3-Hydroxybutanoyl-CoA + NAD+ <=> Acetoacetyl-CoA + NADH + H+ (R01975, EC 1.1.1.35). Catalysed by 3-hydroxyacyl-CoA dehydrogenase / enoyl-CoA hydratase / 3-hydroxybutyryl-CoA epimerase: fadJ; 3-hydroxyacyl-CoA dehydrogenase / enoyl-CoA hydratase / 3-hydroxybutyryl-CoA epimerase / enoyl-CoA isomerase: fadB.
* (R)-3-Hydroxybutanoyl-CoA <=> Crotonoyl-CoA. (R)-3-Hydroxybutanoyl-CoA <=> Crotonoyl-CoA + H2O (R03027, EC 4.2.1.55). Catalysed by 3-hydroxybutyryl-CoA dehydratase: paaZ (UC8_55810).
* D-Erythrose 4-phosphate + Glycerone phosphate => Sedoheptulose 1,7-bisphosphate. Sedoheptulose 1,7-bisphosphate <=> Glycerone phosphate + D-Erythrose 4-phosphate (R01829, EC 4.1.2.13). Catalysed by fructose-bisphosphate aldolase, class II: fda.
* Hydrogen peroxide => Oxygen. 2 Hydrogen peroxide <=> Oxygen + 2 H2O (R00009, EC 1.11.1.6). Catalysed by catalase: katE (UC8_29630).
* CO2 <=> Formylmethanofuran. Formylmethanofuran + 2 Oxidized ferredoxin + H2O <=> Methanofuran + 2 Reduced ferredoxin + CO2 + 2 H+ (R03015, EC 1.2.7.12). Catalysed by formylmethanofuran dehydrogenase subunit A: fhcA (UC8_09140); formylmethanofuran dehydrogenase subunit B: UC8_25590; formylmethanofuran dehydrogenase subunit C: fhcC (UC8_09160).
* Formylmethanofuran => 5-Formyl-5,6,7,8-tetrahydromethanopterin. Formylmethanofuran + 5,6,7,8-Tetrahydromethanopterin <=> Methanofuran + 5-Formyl-5,6,7,8-tetrahydromethanopterin (R03390, EC 2.3.1.101). Catalysed by formylmethanofuran--tetrahydromethanopterin N-formyltransferase: fhcD_1 (UC8_09150), fhcD_2 (UC8_33780).
* 5-Formyl-5,6,7,8-tetrahydromethanopterin <=> 5,10-Methenyltetrahydromethanopterin. 5,10-Methenyltetrahydromethanopterin + H2O <=> 5-Formyl-5,6,7,8-tetrahydromethanopterin + H+ (R03464, EC 3.5.4.27). Catalysed by methenyltetrahydromethanopterin cyclohydrolase: mch (UC8_55600).
* Acetate => Acetyl-CoA. ATP + Acetate + CoA <=> AMP + Diphosphate + Acetyl-CoA (R00235, EC 6.2.1.1). Catalysed by acetyl-CoA synthetase: acsA (UC8_03340).
* 10-Formyltetrahydrofolate => 5,10-Methenyltetrahydrofolate. 5,10-Methenyltetrahydrofolate + H2O <=> 10-Formyltetrahydrofolate + H+ (R01655, EC 3.5.4.9). Catalysed by methylenetetrahydrofolate dehydrogenase (NADP+) / methenyltetrahydrofolate cyclohydrolase: folD (UC8_32490).
* 5,10-Methenyltetrahydrofolate => 5,10-Methylenetetrahydrofolate. 5,10-Methylenetetrahydrofolate + NADP+ <=> 5,10-Methenyltetrahydrofolate + NADPH (R01220, EC 1.5.1.5). Catalysed by methylenetetrahydrofolate dehydrogenase (NADP+) / methenyltetrahydrofolate cyclohydrolase: folD.
* 5,10-Methylenetetrahydrofolate => 5-Methyltetrahydrofolate. 5-Methyltetrahydrofolate + NAD+ <=> 5,10-Methylenetetrahydrofolate + NADH + H+ (R07168, EC 1.5.1.54). Catalysed by methylenetetrahydrofolate reductase (NADH): metF (UC8_14570).
* 2-Dehydro-3-deoxy-6-phospho-D-gluconate <=> D-Glyceraldehyde 3-phosphate + Pyruvate (R05605, EC 4.1.2.14). Catalysed by 2-dehydro-3-deoxyphosphogluconate aldolase / (4S)-4-hydroxy-2-oxoglutarate aldolase: eda (UC8_51220).
* D-Ribulose 5-phosphate + Formaldehyde <=> D-arabino-Hex-3-ulose 6-phosphate (R05338, EC 4.1.2.43). Catalysed by 3-hexulose-6-phosphate synthase: hxlA (UC8_20370).
* Oxaloacetate => Phosphoenolpyruvate. ATP + Oxaloacetate <=> ADP + Phosphoenolpyruvate + CO2 (R00341, EC 4.1.1.49). Catalysed by phosphoenolpyruvate carboxykinase (ATP): pckA (UC8_23820).
* D-Ribose 5-phosphate <=> 5-Phospho-alpha-D-ribose 1-diphosphate. ATP + D-Ribose 5-phosphate <=> AMP + 5-Phospho-alpha-D-ribose 1-diphosphate (R01049, EC 2.7.6.1). Catalysed by ribose-phosphate pyrophosphokinase: prs (UC8_04220).
* 2-Oxoglutarate <=> L-Glutamate. L-Glutamate + NADP+ + H2O <=> 2-Oxoglutarate + Ammonia + NADPH + H+ (R00248, EC 1.4.1.3). Catalysed by glutamate dehydrogenase (NAD(P)+): gdhA_1 (UC8_17200).
* (Z)-But-2-ene-1,2,3-tricarboxylate <=> (2S,3R)-3-Hydroxybutane-1,2,3-tricarboxylate. (2S,3R)-3-Hydroxybutane-1,2,3-tricarboxylate <=> (Z)-But-2-ene-1,2,3-tricarboxylate + H2O (R04425, EC 4.2.1.99). Catalysed by aconitate hydratase A / 2-methylisocitrate dehydratase: acn.
* Pyruvate => Acetyl-CoA. Pyruvate + CoA + NAD+ <=> Acetyl-CoA + CO2 + NADH + H+ (R00209, EC 1.2.1.104). Catalysed by pyruvate dehydrogenase E1 component: aceE (UC8_20700); dihydrolipoyl dehydrogenase: lpd, lpdA; pyruvate dehydrogenase E2 component (dihydrolipoyllysine-residue acetyltransferase): pdhC (UC8_20690).
* 2-Oxoglutarate => Succinyl-CoA. 2-Oxoglutarate + CoA + NAD+ <=> Succinyl-CoA + CO2 + NADH + H+ (R08549, EC 1.2.1.105). Catalysed by 2-oxoglutarate dehydrogenase E1 component: sucA; dihydrolipoyl dehydrogenase: lpd, lpdA; 2-oxoglutarate dehydrogenase E2 component (dihydrolipoamide succinyltransferase): sucB.
* alpha-D-Glucose 6-phosphate <=> beta-D-Fructose 6-phosphate (R02740, EC 5.3.1.9). Catalysed by glucose-6-phosphate isomerase: pgi, pgiB.
* L-Serine => Ammonia + Pyruvate. L-Serine <=> Pyruvate + Ammonia (R00220, EC 4.3.1.17, 4.3.1.19). Catalysed by L-serine dehydratase: tdcG (UC8_18540); threonine dehydratase: psdht (UC8_11270).
* Formylmethanofuran => Formate. Formylmethanofuran + H2O <=> Formate + Methanofuran (R08060, EC 1.2.7.12). Catalysed by formylmethanofuran dehydrogenase subunit A: fhcA; formylmethanofuran dehydrogenase subunit B: UC8_25590; formylmethanofuran dehydrogenase subunit C: fhcC.
* Formate => CO2. Formate + NAD+ <=> H+ + CO2 + NADH (R00519, EC 1.17.1.9). Catalysed by formate dehydrogenase iron-sulfur subunit: dmsB (UC8_50700).
* Formaldehyde => 5,10-Methylenetetrahydromethanopterin. 5,6,7,8-Tetrahydromethanopterin + Formaldehyde <=> 5,10-Methylenetetrahydromethanopterin + H2O (R08058, EC 4.2.1.147). Catalysed by 5,6,7,8-tetrahydromethanopterin hydro-lyase: fae_1 (UC8_03170), fae_2 (UC8_11080).
* Links beta-D-Glucose and D-Glucono-1,5-lactone. beta-D-Glucose + NAD+ <=> D-Glucono-1,5-lactone + NADH + H+ (R01520, EC 1.1.1.47). Catalysed by glucose 1-dehydrogenase: ycdF_3 (UC8_23440).
* D-Glucono-1,5-lactone => D-Gluconic acid. D-Glucono-1,5-lactone + H2O <=> D-Gluconic acid (R01519, EC 3.1.1.17). Catalysed by gluconolactonase: gnl_1 (UC8_14380), gnl_2 (UC8_17730).
* Links beta-D-Glucose and D-Glucono-1,5-lactone. beta-D-Glucose + NADP+ <=> D-Glucono-1,5-lactone + NADPH + H+ (R01521, EC 1.1.1.47). Catalysed by glucose 1-dehydrogenase: ycdF_3.

## Other genes on the map
* yjmD (UC8_20950): putative zinc-type alcohol dehydrogenase-like protein YjmD [K22969; EC 1.1.1.47]

## Modules complete in this genome
* Cysteine biosynthesis, serine => cysteine (M00021)
* Citrate cycle, first carbon oxidation, oxaloacetate => 2-oxoglutarate (M00010)
* Citrate cycle, second carbon oxidation, 2-oxoglutarate => oxaloacetate (M00011)
* Glycolysis, core module involving three-carbon compounds (M00002)
* Pentose phosphate pathway (Pentose phosphate cycle) (M00004)
* PRPP biosynthesis, ribose-5P => PRPP (M00005)
* Pentose phosphate pathway, oxidative phase, glucose-6P => ribulose-5P (M00006)
* Glycolysis (Embden-Meyerhof pathway), glucose => pyruvate (M00001)
* Pentose phosphate pathway, non-oxidative phase, fructose-6P => ribose-5P (M00007)
* Citrate cycle (TCA cycle, Krebs cycle) (M00009)
* Glycine cleavage system (M00621)
* Phosphate acetyltransferase-acetate kinase pathway, acetyl-CoA => acetate (M00579)
* CAM (Crassulacean acid metabolism), dark (M00168)
* Pyruvate oxidation, pyruvate => acetyl-CoA (M00307)
